One subsystem of Lactobacillus collinoides DSM 20515 = JCM 1123 (Tjmoutinho/Lactobacillus), a genome-scale metabolic model of Secundilactobacillus collinoides DSM 20515 = JCM 1123: 3 reactions and 6 genes.
The model file names no subsystems; reactions are grouped by the subsystem or pathway that their identifiers have in BiGG, VMH, KEGG or MetaCyc, so a group may be only a fragment of its pathway.

- NAD + 3-Hydroxy-OPC8-CoA <=> NADH + H+ + 3-Oxo-OPC8-CoA in the cytosol. rxn07680 (EC 1.1.1.211, 1.1.1.35), encoded by 1423733_._3_._peg_._1633 or 1423733_._3_._peg_._1634 or 1423733_._3_._peg_._2422 or 1423733_._3_._peg_._3684 or 1423733_._3_._peg_._4290 or 1423733_._3_._peg_._4291.
- NAD + 3-Hydroxy-OPC4-CoA <=> NADH + H+ + 3-Oxo-OPC4-CoA in the cytosol. rxn07688 (EC 1.1.1.211, 1.1.1.35), encoded by 1423733_._3_._peg_._1633 or 1423733_._3_._peg_._1634 or 1423733_._3_._peg_._2422 or 1423733_._3_._peg_._3684 or 1423733_._3_._peg_._4290 or 1423733_._3_._peg_._4291.
- NAD + 3-Hydroxy-OPC6-CoA <=> NADH + H+ + 3-Oxo-OPC6-CoA in the cytosol. rxn07684 (EC 1.1.1.211, 1.1.1.35), encoded by 1423733_._3_._peg_._1633 or 1423733_._3_._peg_._1634 or 1423733_._3_._peg_._2422 or 1423733_._3_._peg_._3684 or 1423733_._3_._peg_._4290 or 1423733_._3_._peg_._4291.

Subsystem: alpha-Linolenic acid metabolism